adenosine nucleotides degradation I in an organism or community that the file does not name
Subsystem of filtered-Reactions.tbl (DriesClose/Validation-PaRMMoSaHN), a genome-scale metabolic model of an organism or community that the file does not name. It holds 29 reactions and 4 genes.

reaction | equation | compartment | EC | gene rule | PMID
rxn00132_c0: Adenosine 5'-monophosphate phosphohydrolase | H2O + AMP → Phosphate + Adenosine | cytosol | 3.1.3.5 | EABAIN_06090 or EABAIN_07830 | -
rxn00927_c0: Adenosine ribohydrolase | H2O + Adenosine → Adenine + D-Ribose | cytosol | 3.2.2.1 | EABAIN_06730 | -
rxn01545_c0: Xanthosine ribohydrolase | H2O + Xanthosine ⇌ D-Ribose + XAN | cytosol | 3.2.2.1 | EABAIN_06730 | -
rxn01683_c0: N-D-ribosylpurine ribohydrolase | H2O + Nebularine ⇌ D-Ribose + Purine | cytosol | 3.2.2.1 | EABAIN_06730 | -
rxn15319_c0: N-D-ribosylpurine ribohydrolase | H2O + Nebularine ⇌ Purine + beta-D-Ribofuranose | cytosol | 3.2.2.1 | EABAIN_06730 | -
rxn15162_c0: Adenosine ribohydrolase | H2O + Adenosine ⇌ Adenine + beta-D-Ribofuranose | cytosol | 3.2.2.1 | EABAIN_06730 | -
rxn15229_c0: Guanosine ribohydrolase | H2O + Guanosine ⇌ Guanine + beta-D-Ribofuranose | cytosol | 3.2.2.1 | EABAIN_06730 | -
rxn15248_c0: Inosine ribohydrolase | H2O + Inosine ⇌ HYXN + beta-D-Ribofuranose | cytosol | 3.2.2.1 | EABAIN_06730 | -
rxn15307_c0: Xanthosine ribohydrolase | H2O + Xanthosine ⇌ XAN + beta-D-Ribofuranose | cytosol | 3.2.2.1 | EABAIN_06730 | -
rxn00363_c0: Cytidine-5'-monophosphate phosphohydrolase | H2O + CMP → Phosphate + Cytidine | cytosol | 3.1.3.5 | EABAIN_06090 or EABAIN_07830 | -
rxn00708_c0: Uridine 5'-monophosphate phosphohydrolase | H2O + UMP → Phosphate + Uridine | cytosol | 3.1.3.5 | EABAIN_06090 or EABAIN_07830 | -
rxn00831_c0: Inosine 5'-monophosphate phosphohydrolase | H2O + IMP → Phosphate + Inosine | cytosol | 3.1.3.5 | EABAIN_06090 or EABAIN_07830 | -
rxn01299_c0: Inosine ribohydrolase | H2O + Inosine → D-Ribose + HYXN | cytosol | 3.2.2.1 | EABAIN_06730 | -
rxn00834_c0: IMP:NAD+ oxidoreductase | H2O + NAD + IMP ⇌ H+ + NADH + XMP | cytosol | 1.1.1.205, 1.2.1.14 | EABAIN_01310 | -
rxn01961_c0: Xanthosine 5'-phosphate phosphohydrolase | H2O + XMP → Phosphate + Xanthosine | cytosol | 3.1.3.5 | EABAIN_06090 or EABAIN_07830 | -
rxn00913_c0: Guanosine 5'-monophosphate phosphohydrolase | H2O + GMP → Phosphate + Guanosine | cytosol | 3.1.3.5 | EABAIN_06090 or EABAIN_07830 | -
rxn01226_c0: Guanosine ribohydrolase | H2O + Guanosine → D-Ribose + Guanine | cytosol | 3.2.2.1 | EABAIN_06730 | -
rxn01145_c0: Thymidylate 5'-phosphohydrolase | H2O + dTMP → Phosphate + Thymidine | cytosol | 3.1.3.5 | EABAIN_06090 or EABAIN_07830 | -
rxn01218_c0: 2'-Deoxycytidine 5'-monophosphate phosphohydrolase | H2O + dCMP → Phosphate + Deoxycytidine | cytosol | 3.1.3.5 | EABAIN_06090 or EABAIN_07830 | -
rxn01445_c0: 2'-Deoxyguanosine 5'-monophosphate phosphohydrolase | H2O + dGMP → Phosphate + Deoxyguanosine | cytosol | 3.1.3.5 | EABAIN_06090 or EABAIN_07830 | -
rxn01507_c0: 2'-Deoxyadenosine 5'-monophosphate phosphohydrolase | H2O + dAMP → Phosphate + Deoxyadenosine | cytosol | 3.1.3.5 | EABAIN_06090 or EABAIN_07830 | -
rxn01521_c0: 2'-Deoxyuridine 5'-monophosphate phosphohydrolase | H2O + dUMP → Phosphate + Deoxyuridine | cytosol | 3.1.3.5 | EABAIN_06090 or EABAIN_07830 | -
rxn01670_c0: Nicotinamide ribonucleotide phosphohydrolase | H2O + Nicotinamide ribonucleotide → Phosphate + N-Ribosylnicotinamide | cytosol | 3.1.3.5 | EABAIN_06090 or EABAIN_07830 | -
rxn00942_c0: N-Ribosylnicotinamide ribohydrolase | H2O + N-Ribosylnicotinamide → H+ + D-Ribose + Nicotinamide | cytosol | 3.2.2.1 | EABAIN_06730 | -
rxn15165_c0: N-ribosylnicotinamide ribohydrolase | H2O + N-Ribosylnicotinamide → H+ + Nicotinamide + beta-D-Ribofuranose | cytosol | 3.2.2.1 | EABAIN_06730 | -
rxn02400_c0: Nicotinate D-ribonucleotide phosphohydrolase | H2O + Nicotinate ribonucleotide → Phosphate + Nicotinate D-ribonucleoside | cytosol | 3.1.3.5 | EABAIN_06090 or EABAIN_07830 | -
rxn05050_c0: 5'-ribonucleotide phosphohydrolase | H2O + 5'-Ribonucleotide → Phosphate + H+ + Ribonucleoside | cytosol | 3.1.3.5 | EABAIN_06090 or EABAIN_07830 | -
rxn09010_c0: 5'-nucleotidase (dIMP) | H2O + dIMP → Phosphate + Deoxyinosine | cytosol | 3.1.3.5 | EABAIN_06090 or EABAIN_07830 | -
rxn11768_c0: 6-thioinosine 5'-monophosphate:NAD+ oxidoreductase | H2O + NAD + 6-Thioinosine 5'-monophosphate ⇌ H+ + NADH + 6-Thioxanthine 5'-monophosphate | cytosol | 1.1.1.205, 1.2.1.14 | EABAIN_01310 | -

Genes: EABAIN_06090, EABAIN_07830, EABAIN_01310, EABAIN_06730